Transport, Outer Membrane in Escherichia coli str. K-12 substr. MG1655
Subsystem of model_PKT_Acetone_iML1515 (anicetdji/metabolic-modelling), a genome-scale metabolic model of Escherichia coli str. K-12 substr. MG1655. It holds 57 reactions and 27 genes.
The model file names no subsystems; reactions are grouped by the subsystem or pathway that their identifiers have in BiGG, VMH, KEGG or MetaCyc, so a group may be only a fragment of its pathway.

1. 1,4-alpha-D-glucan transport via diffusion (extracellular to periplasm) irreversible, EC 2.4.1.161
   1,4-alpha-D-glucan [extracellular space] → 1,4-alpha-D-glucan [periplasm]
   Genes: lamB [b4036]

2. 2-Deoxy-D-glucose transport via diffusion (extracellular)
   2 Deoxy D glucose [extracellular space] ⇌ 2 Deoxy D glucose [periplasm]
   Genes: ompN [b1377] or phoE [b0241] or ompC [b2215] or ompF [b0929]

3. P-aminobenzoyl glutamate transport via diffusion (extracellular to periplasm)
   4-aminobenzoyl-glutamate [extracellular space] ⇌ 4-aminobenzoyl-glutamate [periplasm]
   Genes: phoE [b0241] or ompN [b1377] or ompC [b2215] or ompF [b0929]

4. N-acetylneuraminate transport via diffusion (extracellular to periplasm)
   N-Acetylneuraminate [extracellular space] ⇌ N-Acetylneuraminate [periplasm]
   Genes: nanC [b4311] or ompF [b0929] or ompC [b2215]

5. Adenosine transport via diffusion (extracellular to periplasm)
   Adenosine [extracellular space] ⇌ Adenosine [periplasm]
   Genes: tsx [b0411]

6. Adenosylcobalimin transport via ton system (extermal)
   Adenosylcobalamin [extracellular space] + H+ [periplasm] → Adenosylcobalamin [periplasm] + H+ [cytosol]
   Genes: (tonB [b1252] and exbD [b3005] and exbB [b3006]) and btuB [b3966]

7. Ai2 transport, outer membrane
   (2R,4S)-2-methyl-2,3,3,4-tetrahydroxytetrahydrofuran [extracellular space] ⇌ (2R,4S)-2-methyl-2,3,3,4-tetrahydroxytetrahydrofuran [periplasm]
   Genes: ompC [b2215] or ompF [b0929] or phoE [b0241] or ompN [b1377]

8. Aerobactin secretion (to extracellular)
   Aerobactin minus Fe3 [periplasm] + H+ [periplasm] → Aerobactin minus Fe3 [extracellular space] + H+ [cytosol]

9. Aerobactin transport via ton system (extracellular)
   Aerobactin [extracellular space] + H+ [periplasm] → Aerobactin [periplasm] + H+ [cytosol]

10. Cobinamide transport via ton system (extermal)
   Cobinamide [extracellular space] + H+ [periplasm] → Cobinamide [periplasm] + H+ [cytosol]
   Genes: (tonB [b1252] and exbD [b3005] and exbB [b3006]) and btuB [b3966]

11. Cob(1)alamin transport via ton system (extermal)
   Cob(I)alamin [extracellular space] + H+ [periplasm] → Cob(I)alamin [periplasm] + H+ [cytosol]
   Genes: (tonB [b1252] and exbD [b3005] and exbB [b3006]) and btuB [b3966]

12. Methane Transport(extracellular via diffusion)
   Methane [extracellular space] ⇌ Methane [periplasm]

13. Chloramphenicol transport via TolC system
   Chloramphenicol [periplasm] + H+ [periplasm] → Chloramphenicol [extracellular space] + H+ [cytosol]
   Genes: (acrA [b0463] and tolC [b3035] and acrD [b2470]) or (acrA [b0463] and tolC [b3035] and acrB [b0462])

14. Coprogen transport via ton system (extracellular)
   Coprogen [extracellular space] + H+ [periplasm] → Coprogen [periplasm] + H+ [cytosol]
   Genes: fhuE [b1102] and (tonB [b1252] and exbD [b3005] and exbB [b3006])

15. Cesium transport via diffusion
   Cesium ion [extracellular space] ⇌ Cesium ion [periplasm]
   Genes: ompF [b0929] or ompC [b2215] or phoE [b0241] or ompN [b1377]

16. Copper transport out via proton antiport
   Cu+ [cytosol] + H+ [extracellular space] → Cu+ [extracellular space] + H+ [cytosol]
   Genes: cusC [b0572] and cusB [b0574] and cusF [b0573] and cusA [b0575]

17. Deoxyadenosine transport via diffusion (extracellular to periplasm)
   Deoxyadenosine [extracellular space] ⇌ Deoxyadenosine [periplasm]
   Genes: tsx [b0411]

18. Deoxycytidine transport via diffusion (extracellular to periplasm)
   Deoxycytidine [extracellular space] ⇌ Deoxycytidine [periplasm]
   Genes: tsx [b0411]

19. Fatty acid (dodecanoate) transport via facilitated irreversible diffusion (extracellular to periplasm)
   Dodecanoate (n-C12:0) [extracellular space] → Dodecanoate (n-C12:0) [periplasm]
   Genes: fadL [b2344]

20. 2,3-dihydroxypropane 1-sulfonate transport via diffusion
   2,3-Dihydroxypropane-1-sulfonate [extracellular space] ⇌ 2,3-Dihydroxypropane-1-sulfonate [periplasm]
   Genes: ompL [b3875]

21. Doxorubicin transport via TolC system
   Doxorubicin [periplasm] + H+ [periplasm] → Doxorubicin [extracellular space] + H+ [cytosol]
   Genes: (acrA [b0463] and tolC [b3035] and acrB [b0462]) or (acrA [b0463] and tolC [b3035] and acrD [b2470])

22. Deoxyuridine transport via diffusion (extracellular to periplasm)
   Deoxyuridine [extracellular space] ⇌ Deoxyuridine [periplasm]
   Genes: tsx [b0411]

23. FAD transport, outer membrane
   FAD [periplasm] ⇌ FAD [extracellular space]
   Genes: phoE [b0241] or ompC [b2215] or ompN [b1377] or ompF [b0929]

24. Ferric-dicitrate transport via ton system (extracellular)
   Fe(III)dicitrate [extracellular space] + H+ [periplasm] → Fe(III)dicitrate [periplasm] + H+ [cytosol]
   Genes: (tonB [b1252] and exbD [b3005] and exbB [b3006]) and fecA [b4291]

25. Ferric 2,3-dihydroxybenzoylserine transport via ton system (extracellular)
   Ferric 2,3-dihydroxybenzoylserine [extracellular space] + H+ [periplasm] → Ferric 2,3-dihydroxybenzoylserine [periplasm] + H+ [cytosol]
   Genes: ((tonB [b1252] and exbD [b3005] and exbB [b3006]) and fiu [b0805]) or ((tonB [b1252] and exbD [b3005] and exbB [b3006]) and cirA [b2155])

26. Fe(III)hydroxamine transport via ton system (extracellular)
   Fe(III)hydroxamate [extracellular space] + H+ [periplasm] → Fe(III)hydroxamate [periplasm] + H+ [cytosol]
   Genes: (tonB [b1252] and exbD [b3005] and exbB [b3006]) and fhuA [b0150]

27. Ferrichrome transport via ton system (extracellular)
   Ferrichrome [extracellular space] + H+ [periplasm] → Ferrichrome [periplasm] + H+ [cytosol]
   Genes: (tonB [b1252] and exbD [b3005] and exbB [b3006]) and fhuA [b0150]

28. Fe-enterobactin transport via ton system (extracellular)
   Fe-enterobactin [extracellular space] + H+ [periplasm] → Fe-enterobactin [periplasm] + H+ [cytosol]
   Genes: fepA [b0584] and (tonB [b1252] and exbD [b3005] and exbB [b3006])

29. Ferroxamine transport via ton system (extracellular)
   Generic ferrioxamine-Fe-III [extracellular space] + H+ [periplasm] → Generic ferrioxamine-Fe-III [periplasm] + H+ [cytosol]
   Genes: fhuA [b0150] and (tonB [b1252] and exbD [b3005] and exbB [b3006])

30. FMN transport, outer membrane
   FMN [periplasm] ⇌ FMN [extracellular space]
   Genes: ompF [b0929] or phoE [b0241] or ompC [b2215] or ompN [b1377]

31. Fusidic acid transport via TolC system
   Fusidic acid [periplasm] + H+ [periplasm] → Fusidic acid [extracellular space] + H+ [cytosol]
   Genes: (acrA [b0463] and tolC [b3035] and acrB [b0462]) or (acrA [b0463] and tolC [b3035] and acrD [b2470])

32. Glucose transport via diffusion (extracellular to periplasm)
   D-Glucose [extracellular space] ⇌ D-Glucose [periplasm]
   Genes: phoE [b0241] or ompF [b0929] or ompN [b1377] or ompC [b2215]

33. Guanine transport via diffusion (extracellular to periplasm)
   Guanine [extracellular space] ⇌ Guanine [periplasm]
   Genes: tsx [b0411]

34. Hexadecanoate transport via facilitated irreversible diffusion (extracellular to periplasm)
   Hexadecanoate (n-C16:0) [extracellular space] → Hexadecanoate (n-C16:0) [periplasm]
   Genes: fadL [b2344]

35. Hexadecenoate transport via facilitated irreversible diffusion (extracellular to periplasm)
   Hexadecenoate (n-C16:1) [extracellular space] → Hexadecenoate (n-C16:1) [periplasm]
   Genes: fadL [b2344]

36. Inosine transport via diffusion (extracellular to periplasm)
   Inosine [extracellular space] ⇌ Inosine [periplasm]
   Genes: tsx [b0411]

37. Maltohexaose transport via diffusion (extracellular to periplasm) irreversible
   Maltohexaose [extracellular space] → Maltohexaose [periplasm]
   Genes: lamB [b4036]

38. MaltopentaoseMaltotriose transport via diffusion (extracellular to periplasm) irreversible
   Maltopentaose [extracellular space] → Maltopentaose [periplasm]
   Genes: lamB [b4036]

39. Maltotriose transport via diffusion (extracellular to periplasm) irreversible
   Maltotriose [extracellular space] → Maltotriose [periplasm]
   Genes: lamB [b4036]

40. MaltotetraoseMaltotriose transport via diffusion (extracellular to periplasm) irreversible
   Maltotetraose [extracellular space] → Maltotetraose [periplasm]
   Genes: lamB [b4036]

41. MaltoseMaltotriose transport via diffusion (extracellular to periplasm) irreversible
   Maltose [extracellular space] → Maltose [periplasm]
   Genes: lamB [b4036]

42. Methylphosphonic acid transport via diffusion (extracellular to periplasm)
   Methylphosphonic acid [extracellular space] ⇌ Methylphosphonic acid [periplasm]
   Genes: ompF [b0929] or phoE [b0241] or ompC [b2215] or ompN [b1377]

43. 1-O-methyl-Beta-D-glucuronate via diffusion (extracellular)
   1-O-methyl-Beta-D-glucuronate [extracellular space] ⇌ 1-O-methyl-Beta-D-glucuronate [periplasm]
   Genes: ompN [b1377] or phoE [b0241] or ompC [b2215] or ompF [b0929]

44. Minocycline transport via TolC system
   H+ [periplasm] + Minocycline [periplasm] → H+ [cytosol] + Minocycline [extracellular space]
   Genes: (acrA [b0463] and tolC [b3035] and acrD [b2470]) or (acrA [b0463] and tolC [b3035] and acrB [b0462])

45. Myo-inositol phosphate transport via diffusion (extracellular to periplasm)
   Myo-Inositol hexakisphosphate [extracellular space] → Myo-Inositol hexakisphosphate [periplasm]

46. Octadecanoate transport via facilitated irreversible diffusion (extracellular to periplasm)
   Octadecanoate (n-C18:0) [extracellular space] → Octadecanoate (n-C18:0) [periplasm]
   Genes: fadL [b2344]

47. Octadecenoate (n-C18:1) transport via facilitated irreversible diffusion (extracellular to periplasm)
   Octadecenoate (n-C18:1) [extracellular space] → Octadecenoate (n-C18:1) [periplasm]
   Genes: fadL [b2344]

48. Protoheme transport irreversible out via diffusion (periplasm to extracellular)
   Protoheme [periplasm] → Protoheme [extracellular space]

49. Sulphoquinovose transport via diffusion
   Sulphoquinovose [extracellular space] ⇌ Sulphoquinovose [periplasm]
   Genes: ompL [b3875]

50. Tetradecanoate transport via facilitated irreversible diffusion (extracellular to periplasm)
   Tetradecanoate (n-C14:0) [extracellular space] → Tetradecanoate (n-C14:0) [periplasm]
   Genes: fadL [b2344]

51. Tetradecenoate transport via facilitated irreversible diffusion (extracellular to periplasm)
   Tetradecenoate (n-C14:1) [extracellular space] → Tetradecenoate (n-C14:1) [periplasm]
   Genes: fadL [b2344]

52. Tetracycline transport via TolC system
   H+ [periplasm] + Tetracycline [periplasm] → H+ [cytosol] + Tetracycline [extracellular space]
   Genes: (acrA [b0463] and tolC [b3035] and acrD [b2470]) or (acrA [b0463] and tolC [b3035] and acrB [b0462])

53. Uridine transport via diffusion (extracellular to periplasm)
   Uridine [extracellular space] ⇌ Uridine [periplasm]
   Genes: tsx [b0411]

54. Novobiocin transport via diffusion (extracellular to periplasm)
   Novobiocin [extracellular space] ⇌ Novobiocin [periplasm]
   Genes: none (spontaneous)

55. Novobiocin transport via TolC system
   H+ [periplasm] + Novobiocin [periplasm] → H+ [cytosol] + Novobiocin [extracellular space]
   Genes: (acrA [b0463] and tolC [b3035] and acrD [b2470]) or (acrA [b0463] and tolC [b3035] and acrB [b0462])

56. Rifampin transport via diffusion (extracellular to periplasm)
   Rifampin [extracellular space] ⇌ Rifampin [periplasm]
   Genes: none (spontaneous)

57. Rifampin transport via TolC system
   H+ [periplasm] + Rifampin [periplasm] → H+ [cytosol] + Rifampin [extracellular space]
   Genes: (acrA [b0463] and tolC [b3035] and acrB [b0462]) or (acrA [b0463] and tolC [b3035] and acrD [b2470])

Genes: lamB, ompN, phoE, ompC, ompF, nanC, tsx, tonB, exbD, exbB, btuB, acrA, tolC, acrD, acrB, fhuE, cusC, cusB, cusF, cusA, fadL, ompL, fecA, fiu, cirA, fhuA, fepA